SO4ASSIM-PWY2 in an organism or community that the file does not name
Subsystem of GCF_000203855.3_ASM20385v3_genomic (zimmmermann-kogadeeva-group/GEMsembler), a genome-scale metabolic model of an organism or community that the file does not name. It holds 6 reactions and 4 genes.

reaction | equation | compartment | EC | gene rule | PMID
rxn00137_c0: Adenosine 3',5'-bisphosphate 3'-phosphohydrolase | H2O + Adenosine 3-5-bisphosphate => Phosphate + AMP | cytosol | 3.1.3.7 | NC_004567.2_2059839_2058910 or NC_004567.2_1264368_1265264 | -
rxn00379_c0: ATP:sulfate adenylyltransferase | ATP + Sulfate <=> PPi + APS | cytosol | 2.7.7.4 | NC_004567.2_1262589_1263704 | -
rxn00361_c0: ATP:adenylylsulfate 3'-phosphotransferase | ATP + APS => H+ + ADP + 3-phosphoadenylylsulfate | cytosol | 2.7.1.25 | NC_004567.2_1263728_1264306 | -
rxn00360_c0: 3'-Phospho-5'-adenylyl sulfate 3'-phosphohydrolase | H2O + 3-phosphoadenylylsulfate => Phosphate + APS | cytosol | 3.1.3.7 | NC_004567.2_2059839_2058910 or NC_004567.2_1264368_1265264 | -
rxn03373_c0: ATP:selenate adenylyltransferase | ATP + Selenate => PPi + H+ + Adenylylselenate | cytosol | 2.7.7.4 | NC_004567.2_1262589_1263704 | -
rxn03372_c0: ATP:adenylylsulfate 3'-phosphotransferase | ATP + Adenylylselenate => H+ + ADP + 3'-Phosphoadenylylselenate | cytosol | 2.7.1.25 | NC_004567.2_1263728_1264306 | -

Genes: NC_004567.2_2059839_2058910, NC_004567.2_1264368_1265264, NC_004567.2_1263728_1264306, NC_004567.2_1262589_1263704